One subsystem of HOT1A3_Majority_nogap_model_SEED_model (wosnat/HOT1A3-model), a genome-scale metabolic model of an organism or community that the file does not name: 20 reactions and 29 genes.
The model file names no subsystems; reactions are grouped by the subsystem or pathway that their identifiers have in BiGG, VMH, KEGG or MetaCyc, so a group may be only a fragment of its pathway.

1. ATP oxaloacetate carboxy lyase transphosphorylatingphosphoenolpyruvate forming, EC 4.1.1.49
   ATP + Oxaloacetate -> ADP + CO2 + Phosphoenolpyruvate  (cytosol_0)
   Genes: ACZ81_RS19265

2. ATP pyruvate 2 O phosphotransferase, EC 2.7.1.40
   ADP + Phosphoenolpyruvate + H+ -> ATP + Pyruvate  (cytosol_0)
   Genes: ACZ81_RS11765

3. pyruvate thiamin diphosphate acetaldehydetransferase decarboxylating, EC 1.2.4.1, 2.2.1.6, 4.1.1.1
   Pyruvate + TPP + H+ -> CO2 + 2-Hydroxyethyl-ThPP  (cytosol_0)
   Genes: ACZ81_RS18265 or ACZ81_RS02230 or ACZ81_RS14655 or ACZ81_RS02225

4. (S)-Lactate:NAD+ oxidoreductase, EC 1.1.1.27
   NADH + Pyruvate + H+ -> L-Lactate + NAD  (cytosol_0)
   Genes: unknown gene

5. 2 phospho D glycerate hydro lyase phosphoenolpyruvate forming, EC 4.2.1.11
   2-Phospho-D-glycerate <-> H2O + Phosphoenolpyruvate  (cytosol_0)
   Genes: ACZ81_RS04575

6. D-Glyceraldehyde-3-phosphate:NAD+ oxidoreductase(phosphorylating), EC 1.2.1.12, 1.2.1.59
   NAD + Phosphate + Glyceraldehyde3-phosphate <-> NADH + H+ + 1,3-Bisphospho-D-glycerate  (cytosol_0)
   Genes: ACZ81_RS11690 or ACZ81_RS11725

7. ATP:3-phospho-D-glycerate 1-phosphotransferase, EC 2.7.2.3
   ATP + 3-Phosphoglycerate <-> ADP + 1,3-Bisphospho-D-glycerate  (cytosol_0)
   Genes: ACZ81_RS03945

8. D glyceraldehyde 3 phosphate aldose ketose isomerase, EC 5.3.1.1
   Glyceraldehyde3-phosphate <-> Glycerone-phosphate  (cytosol_0)
   Genes: ACZ81_RS09395

9. acetyl-CoA:enzyme N6-(dihydrolipoyl)lysine S-acetyltransferase, EC 2.3.1.12
   CoA + S-Acetyldihydrolipoamide -> Acetyl-CoA + Dihydrolipoamide  (cytosol_0)
   Genes: ACZ81_RS14650

10. 2-Phospho-D-glycerate 2,3-phosphomutase, EC 5.4.2.1, 5.4.2.11, 5.4.2.12
   2-Phospho-D-glycerate <-> 3-Phosphoglycerate  (cytosol_0)
   Genes: ACZ81_RS01630

11. Ethanol:NAD+ oxidoreductase, EC 1.1.1.1, 1.1.1.71
   NAD + Ethanol <-> NADH + H+ + Acetaldehyde  (cytosol_0)
   Genes: ACZ81_RS01595 or ACZ81_RS02770 or ACZ81_RS08955 or ACZ81_RS15785 or ACZ81_RS11285 or ACZ81_RS07000

12. Acetaldehyde:NAD+ oxidoreductase, EC 1.2.1.3, 1.2.1.5
   H2O + NAD + Acetaldehyde -> NADH + Acetate + 2 H+  (cytosol_0)
   Genes: ACZ81_RS02375

13. Acetate:CoA ligase (AMP-forming), EC 6.2.1.1
   ATP + CoA + Acetate -> PPi + AMP + Acetyl-CoA + H+  (cytosol_0)
   Genes: ACZ81_RS16850

14. Acetaldehyde:NADP+ oxidoreductase, EC 1.2.1.3, 1.2.1.4, 1.2.1.5
   H2O + NADP + Acetaldehyde <-> NADPH + Acetate + 2 H+  (cytosol_0)
   Genes: ACZ81_RS15990

15. Ethanol:NADP+ oxidoreductase, EC 1.1.1.2, 1.1.1.71
   NADP + Ethanol <-> NADPH + H+ + Acetaldehyde  (cytosol_0)
   Genes: ACZ81_RS07295

16. ethanol cytochrome c oxidoreductase, EC 1.1.2.8
   Pyrroloquinoline-quinone + Ethanol <-> Acetaldehyde + PQQH2  (cytosol_0)
   Genes: ACZ81_RS15895 or ACZ81_RS05725

17. alpha-D-Glucose 1-phosphate 1,6-phosphomutase, EC 5.4.2.2, 5.4.2.5
   Glucose-1-phosphate <-> D-glucose-6-phosphate  (cytosol_0)
   Genes: ACZ81_RS07420

18. alpha-D-Glucose 6-phosphate ketol-isomerase, EC 5.1.3.15, 5.3.1.9
   D-glucose-6-phosphate <-> beta-D-Glucose 6-phosphate  (cytosol_0)
   Genes: ACZ81_RS15045 or ACZ81_RS11730

19. beta-D-Glucose 6-phosphate ketol-isomerase, EC 5.3.1.9
   beta-D-Glucose 6-phosphate <-> D-fructose-6-phosphate  (cytosol_0)
   Genes: ACZ81_RS15045

20. D glucose 1 epimerase, EC 5.1.3.3
   D-Glucose <-> beta-D-Glucose  (cytosol_0)
   Genes: ACZ81_RS00965

Subsystem: Glycolysis / Gluconeogenesis